Clostridium_innocuum_HFG2 (aitorres2/Analysis-of-Metabolic-Interactions-in-a-Synthetic-Consortium-Including-Butyrogenic-Gut-Microbes): coenzyme B biosynthesis
Organism: [Clostridium] innocuum
4 reactions and 1 gene.

1. Isocitrate:NAD+ oxidoreductase (decarboxylating) (rxn00505_c0), EC 1.1.1.286, 1.1.1.41
   NAD + Isocitrate => CO2 + NADH + 2-Oxoglutarate  (cytosol)
   Genes: contig_30_22822_23814

2. (1R,2S)-1-hydroxybutane-1,2,4-tricarboxylate:NAD+ oxidoreductase (decarboxylating) (rxn01419_c0), EC 1.1.1.87, 1.1.1.286
   NAD + Homoisocitrate => CO2 + NADH + 2-Oxoadipate  (cytosol)
   Genes: contig_30_22822_23814

3. Isocitrate:NAD+ oxidoreductase (decarboxylating) (rxn15056_c0), EC 1.1.1.87, 1.1.1.286
   NAD + D-threo-Isocitric acid => CO2 + NADH + 2-Oxoglutarate  (cytosol)
   Genes: contig_30_22822_23814

4. Isocitrate:NAD+ oxidoreductase (decarboxylating) (rxn15057_c0), EC 1.1.1.87, 1.1.1.286
   NAD + D-erythro-Isocitric acid => CO2 + NADH + 2-Oxoglutarate  (cytosol)
   Genes: contig_30_22822_23814